# Sulfur cycle - Paraurantiacibacter namhicola
KEGG pathway anh01320
Organism: Paraurantiacibacter namhicola (Prokaryotes > Bacteria > Alphaproteobacteria > Paraurantiacibacter)
Derived from the reference map by orthology, which does not show that the pathway is active here.
Class: Pathway map

## Assimilatory sulfate reduction, sulfate => H2S (module M00176, partly present)
Step 1: Sulfate => Adenylyl sulfate. ATP + Sulfate <=> Diphosphate + Adenylyl sulfate (R00529, EC 2.7.7.4). Catalysed by bifunctional enzyme CysN/CysC: cysNC (A6F65_00891); sulfate adenylyltransferase subunit 2: cysD (A6F65_00892).
Step 2: Adenylyl sulfate => 3'-Phosphoadenylyl sulfate. ATP + Adenylyl sulfate <=> ADP + 3'-Phosphoadenylyl sulfate (R00509, EC 2.7.1.25). Catalysed by bifunctional enzyme CysN/CysC: cysNC.
Step 3: 3'-Phosphoadenylyl sulfate => Sulfite. Thioredoxin + 3'-Phosphoadenylyl sulfate <=> Thioredoxin disulfide + Sulfite + Adenosine 3',5'-bisphosphate (R02021, EC 1.8.4.8). Catalysed by phosphoadenosine phosphosulfate reductase: cysH (A6F65_02245).
Step 4: Sulfite => Hydrogen sulfide. Hydrogen sulfide + 3 NADP+ + 3 H2O <=> Sulfite + 3 NADPH + 3 H+ (R00858, EC 1.8.1.2). Catalysed by sulfite reductase (NADPH) hemoprotein beta-component: sir (A6F65_02243).

## Further reactions
* Hydrogen sulfide => L-Cysteine. O-Acetyl-L-serine + Hydrogen sulfide <=> L-Cysteine + Acetate (R00897, EC 2.5.1.47). Catalysed by cysteine synthase: cysK_1 (A6F65_01720), cysK_2 (A6F65_02273).

## Modules complete in this genome
* Cysteine biosynthesis, serine => cysteine (M00021)
